One subsystem of Generic genome-scale metabolic model of Homo sapiens (WalhoutLab/eFPA), a genome-scale metabolic model of Homo sapiens: 4 reactions and 3 genes.

reaction | equation | compartment | EC | gene rule | PMID
HMR_1533 | 5alpha-cholesta-7,24-dien-3beta-ol + H+ + NADPH → lathosterol + NADP+ | cytosol | 1.3.1.72 | DHCR24 | 7946524
HMR 1557 | H+ + lathosterol + NADH + O2 → 2 H2O + NAD+ + provitamin D3 | cytosol | 1.14.21.6 | SC5D | 11731337, 7946524
Cholesterol:NADP+ Delta7-Oxidoreductase | H+ + NADPH + provitamin D3 → cholesterol + NADP+ | cytosol | 1.3.1.21 | DHCR7 | 15670717, 7946524, 9465114
HMR_1558 | H+ + lathosterol + NADPH + O2 → 2 H2O + NADP+ + provitamin D3 | cytosol | 1.14.21.6 | SC5D | 11731337, 7946524

Genes: DHCR24, SC5D, DHCR7

Subsystem: Cholesterol biosynthesis 2